One subsystem of KBase model GCF_001005905.1, a genome-scale metabolic model of Salinicoccus halodurans: 4 reactions and 6 genes.
The model file names no subsystems; reactions are grouped by the subsystem or pathway that their identifiers have in BiGG, VMH, KEGG or MetaCyc, so a group may be only a fragment of its pathway.

1. dTDPglucose 4,6-hydro-lyase, EC 4.2.1.46
   dTDPglucose → H2O + dTDP-4-oxo-6-deoxy-D-glucose  (cytosol)
   Genes: AAT16_RS04125

2. 1D-myo-Inositol 3-phosphate phosphohydrolase, EC 3.1.3.25
   H2O + Inositol 3-phosphate → Phosphate + L-Inositol  (cytosol)
   Genes: AAT16_RS05230

3. myo-Inositol:NAD+ 2-oxidoreductase, EC 1.1.1.18
   NAD + L-Inositol ⇌ NADH + H+ + 2-Inosose  (cytosol)
   Genes: AAT16_RS01190 and AAT16_RS11380 and AAT16_RS11370

4. ATP:D-glucose 6-phosphotransferase, EC 2.7.1.1, 2.7.1.2
   ATP + D-Glucose ⇌ ADP + H+ + D-glucose-6-phosphate  (cytosol)
   Genes: AAT16_RS07030

Genes: AAT16_RS04125, AAT16_RS01190, AAT16_RS11380, AAT16_RS11370, AAT16_RS05230, AAT16_RS07030

Subsystem: Streptomycin biosynthesis